Pathway: Sulfur relay system - Salmonella enterica subsp. enterica serovar Choleraesuis
KEGG pathway sec04122
Organism: Salmonella enterica subsp. enterica serovar Choleraesuis (Prokaryotes > Bacteria > Enterobacteria > Salmonella)
Genes are placed on KEGG's reference pathway by orthology. The organism may not use every step.
Class: Genetic Information Processing > Folding, sorting and degradation

Ubiquitin and ubiquitin-like proteins (Ubls) are signalling messengers that control many cellular functions, such as cell proliferation, apoptosis, and DNA repair. It is suggested that Ub-protein modification evolved from prokaryotic sulfurtransfer systems. Molybdenum cofactor (Moco) and thiamin are sulfur-containing cofactors whose biosynthesis includes a key sulfur transfer step that uses unique sulfur carrier proteins, MoaD and ThiS. Ubiquitin, MoaD, and ThiS are all structurally related proteins whose C-termini are activated through adenylation by homologous E1-like enzymes. s2T biosynthesis may share similar chemistry with Moco and thiamin synthesis. In Saccharomyces cerevisiae, Urm1 and Uba4 function as part of a ubl protein conjugation system, though they have sequence homology to bacterial sulfur-transfer enzymes and the ability to function in sulfur transfer.

Interactions and regulation (reference wiring, genes placed by orthology)
  nifS activates sseA.
  nifS activates yhhP.
  yhhP activates yheN.
  yheN activates yheM and yccK.
  yccK activates trmU by binding.
  moaD binds moeB.
  moaD activates moaE.
  nifS activates moeB.
  yheL activates yheM.
  nifS activates xseB.
  xseB binds thiF.

Genes
  trmU (SCH_1185): tRNA (5-methylaminomethyl-2-thiouridylate)-methyltransferase [K00566; EC 2.8.1.13]
  sseA (SCH_2528): putative sulfurtransferase [K01011; EC 2.8.1.1, 2.8.1.2]
  thiF (SCH_4043): catalyzes the adenylation of thisS as part of thiazole synthesis, also with ThiI it catalyses the transfer of sulfur from cysteine to the ThiS enzyme [K03148; EC 2.7.7.73]
  xseB (SCH_0466): exonuclease VII, small subunit [K03151; EC 2.8.1.4]
  moaE (SCH_0804): molybdopterin converting factor, subunit 2 [K03635; EC 2.8.1.12]
  moaD (SCH_0803): sulfur-carrier protein [K03636]
  moaC (SCH_0802): molybdopterin biosynthesis, protein C [K03637; EC 4.6.1.17]
  moaB (SCH_0801): molybdopterin biosynthesis, protein B [K03638; EC 2.7.7.75]
  moaA (SCH_0800): molybdopterin biosynthesis, protein A [K03639; EC 4.1.99.22]
  mog (SCH_0008): putative molybdochetalase in molybdopterine biosynthesis [K03831; EC 2.7.7.75]
  yhhP (SCH_3507): tRNA 2-thiouridine synthesizing protein A [K04085; EC 2.8.1.-]
  nifS (SCH_2537): putative aminotransferase class-V [K04487; EC 2.8.1.7]
  yheN (SCH_3385): tRNA 2-thiouridine synthesizing protein D [K07235; EC 2.8.1.-]
  yheM (SCH_3384): tRNA 2-thiouridine synthesizing protein C [K07236]
  yheL (SCH_3383): tRNA 2-thiouridine synthesizing protein B [K07237]
  yccK (SCH_1036): tRNA 2-thiouridine synthesizing protein E [K11179; EC 2.8.1.-]
  moeB (SCH_0840): molybdopterin biosynthesis [K21029; EC 2.7.7.80]
